Pathway: Vitamin B6 metabolism - Aliarcobacter butzleri ED-1
KEGG pathway abt00750
Organism: Aliarcobacter butzleri ED-1 (Prokaryotes > Bacteria > Campylobacterota > Aliarcobacter)
Projected from a reference pathway through KEGG orthologs, so not all of it need apply to this organism.
Class: Metabolism > Metabolism of cofactors and vitamins

Pyridoxal phosphate biosynthesis, erythrose-4P => pyridoxal-P (module M00124, partly present):
1. D-Erythrose 4-phosphate <=> 4-Phospho-D-erythronate. Reaction R01825. No gene is listed for this step.
2. 4-Phospho-D-erythronate <=> 2-Oxo-3-hydroxy-4-phosphobutanoate. Reaction R04210. No gene is listed for this step.
3. 2-Oxo-3-hydroxy-4-phosphobutanoate <=> O-Phospho-4-hydroxy-L-threonine. Reaction R05085. No gene is listed for this step.
4. O-Phospho-4-hydroxy-L-threonine => 2-Amino-3-oxo-4-phosphonooxybutyrate. O-Phospho-4-hydroxy-L-threonine + NAD+ <=> 2-Amino-3-oxo-4-phosphonooxybutyrate + NADH + H+ (R05681, EC 1.1.1.262). Catalysed by 4-hydroxythreonine-4-phosphate dehydrogenase: ABED_0606.
5. 2-Amino-3-oxo-4-phosphonooxybutyrate => 3-Amino-2-oxopropyl phosphate. 2-Amino-3-oxo-4-phosphonooxybutyrate <=> 3-Amino-2-oxopropyl phosphate + CO2 (R07406, EC 1.1.1.262). Catalysed by 4-hydroxythreonine-4-phosphate dehydrogenase: ABED_0606.
6. 3-Amino-2-oxopropyl phosphate => Pyridoxine phosphate. 3-Amino-2-oxopropyl phosphate + 1-Deoxy-D-xylulose 5-phosphate <=> Pyridoxine phosphate + Orthophosphate + 2 H2O (R05838, EC 2.6.99.2). Catalysed by pyridoxine 5-phosphate synthase: ABED_0607.
7. Pyridoxine phosphate => Pyridoxal phosphate. Pyridoxine phosphate + Oxygen <=> Hydrogen peroxide + Pyridoxal phosphate (R00278, EC 1.4.3.5). Catalysed by pyridoxamine 5'-phosphate oxidase: ABED_1432.

Further reactions:
O-Phospho-4-hydroxy-L-threonine => 4-Hydroxy-L-threonine. O-Phospho-4-hydroxy-L-threonine + H2O <=> 4-Hydroxy-L-threonine + Orthophosphate (R05086, EC 4.2.3.1). Catalysed by threonine synthase: ABED_1874, ABED_2115.
Pyridoxine <=> Pyridoxal. Pyridoxine + Oxygen <=> Pyridoxal + Hydrogen peroxide (R01711, EC 1.4.3.5). Catalysed by pyridoxamine 5'-phosphate oxidase: ABED_1432.
Pyridoxamine phosphate => Pyridoxal phosphate. Pyridoxamine phosphate + H2O + Oxygen <=> Pyridoxal phosphate + Ammonia + Hydrogen peroxide (R00277, EC 1.4.3.5). Catalysed by pyridoxamine 5'-phosphate oxidase: ABED_1432.
Pyridoxamine <=> Pyridoxal. Pyridoxamine + H2O + Oxygen <=> Pyridoxal + Ammonia + Hydrogen peroxide (R01710, EC 1.4.3.5). Catalysed by pyridoxamine 5'-phosphate oxidase: ABED_1432.
